sucrose degradation V (sucrose alpha-glucosidase) in an organism or community that the file does not name
Subsystem of filtered-Reactions.tbl (DriesClose/Validation-PaRMMoSaHN), a genome-scale metabolic model of an organism or community that the file does not name. It holds 6 reactions and 5 genes.

1. D-fructose-1,6-bisphosphate D-glyceraldehyde-3-phosphate-lyase (glycerone-phosphate-forming) (rxn00786_c0), EC 4.1.2.13, 4.1.2.7
   D-fructose-1,6-bisphosphate <-> Glycerone-phosphate + Glyceraldehyde3-phosphate  (cytosol)
   Genes: NOEMGP_08645 or NOEMGP_14735
   KEGG R01068; MetaNetX MNXR99459

2. D-glyceraldehyde-3-phosphate aldose-ketose-isomerase (rxn00747_c0), EC 5.3.1.1
   Glyceraldehyde3-phosphate <-> Glycerone-phosphate  (cytosol)
   Genes: NOEMGP_21560
   KEGG R01015; MetaNetX MNXR104918

3. Sedoheptulose 1,7-bisphosphate D-glyceraldehyde-3-phosphate-lyase (rxn01334_c0), EC 4.1.2.13, 4.1.2.7
   Sedoheptulose 1,7-bisphosphate <-> Glycerone-phosphate + D-Erythrose4-phosphate  (cytosol)
   Genes: NOEMGP_08645 or NOEMGP_14735
   KEGG R01829; MetaNetX MNXR99461

4. D-Fructose 1-phosphate D-glyceraldehyde-3-phosphate-lyase (rxn01870_c0), EC 4.1.2.13, 4.1.2.7
   D-fructose-1-phosphate <-> Glycerone-phosphate + D-Glyceraldehyde  (cytosol)
   Genes: NOEMGP_08645 or NOEMGP_14735
   KEGG R02568; MetaNetX MNXR99460

5. beta-D-fructose-1,6-bisphosphate D-glyceraldehyde-3-phosphate-lyase (glycerone-phosphate-forming) (rxn15116_c0), EC 4.1.2.13, 4.1.2.7
   1,6-di-O-phosphonato-beta-D-fructofuranose <-> Glycerone-phosphate + Glyceraldehyde3-phosphate  (cytosol)
   Genes: NOEMGP_08645 or NOEMGP_14735

6. ATP:D-glyceraldehyde 3-phosphotransferase (rxn00780_c0), EC 2.7.1.28
   ATP + D-Glyceraldehyde -> H+ + ADP + Glyceraldehyde3-phosphate  (cytosol)
   Genes: NOEMGP_08125 or NOEMGP_14725
   KEGG R01059; MetaNetX MNXR104940

Genes: NOEMGP_21560, NOEMGP_08125, NOEMGP_14725, NOEMGP_08645, NOEMGP_14735